One subsystem of Faecimonas_intestinavium_corn_gapFilled_adapted (ParkinsonLab/Chicken_microbiome), a genome-scale metabolic model of an organism or community that the file does not name: 15 reactions and 1 gene.

1. NAD+ phosphohydrolase, EC 3.6.1.23, 3.6.1.9, 3.6.1.19
   H2O + NAD => 2 H+ + AMP + Nicotinamide ribonucleotide  (cytosol)
   Genes: k141_703_27550_28152
   KEGG R00103; MetaNetX MNXR101861

2. FAD nucleotidohydrolase, EC 3.6.1.23, 3.6.1.9, 3.6.1.19
   H2O + FAD => 2 H+ + AMP + FMN  (cytosol)
   Genes: k141_703_27550_28152
   KEGG R00160; MetaNetX MNXR99209

3. UDP-glucose glucophosphohydrolase, EC 3.6.1.23, 3.6.1.9, 3.6.1.19
   H2O + UDP-glucose => 2 H+ + UMP + Glucose-1-phosphate  (cytosol)
   Genes: k141_703_27550_28152
   MetaNetX MNXR105070

4. GTP diphosphohydrolase (diphosphate-forming), EC 3.6.1.23, 3.6.1.9, 3.6.1.19
   H2O + GTP => PPi + 2 H+ + GMP  (cytosol)
   Genes: k141_703_27550_28152
   KEGG R00426; MetaNetX MNXR102052

5. 3'-phosphoadenylyl-sulfate sulfohydrolase, EC 3.6.1.23, 3.6.1.9, 3.6.1.19
   H2O + 3-phosphoadenylylsulfate => 2 H+ + Adenosine 3-5-bisphosphate + Sulfate  (cytosol)
   Genes: k141_703_27550_28152
   KEGG R00507; MetaNetX MNXR102378

6. Uridine triphosphate pyrophosphohydrolase, EC 3.6.1.23, 3.6.1.9, 3.6.1.19
   H2O + UTP => PPi + 2 H+ + UMP  (cytosol)
   Genes: k141_703_27550_28152
   KEGG R00662; MetaNetX MNXR102055

7. Inosine 5'-triphosphate pyrophosphohydrolase, EC 3.6.1.23, 3.6.1.9, 3.6.1.19
   H2O + ITP => PPi + 2 H+ + IMP  (cytosol)
   Genes: k141_703_27550_28152
   KEGG R00720; MetaNetX MNXR102056

8. 2'-Deoxyguanosine 5'-triphosphate diphosphohydrolase, EC 3.6.1.23, 3.6.1.9, 3.6.1.19
   H2O + dGTP => PPi + 2 H+ + dGMP  (cytosol)
   Genes: k141_703_27550_28152
   KEGG R01855; MetaNetX MNXR102049

9. dUTP nucleotidohydrolase, EC 3.6.1.23, 3.6.1.9, 3.6.1.19
   H2O + dUTP => PPi + 2 H+ + dUMP  (cytosol)
   Genes: k141_703_27550_28152
   KEGG R02100; MetaNetX MNXR97822

10. XTP pyrophosphohydrolase, EC 3.6.1.23, 3.6.1.9, 3.6.1.19
   H2O + XTP => PPi + 2 H+ + XMP  (cytosol)
   Genes: k141_703_27550_28152
   KEGG R02720; MetaNetX MNXR102051

11. Deamino-NAD+ nucleotidohydrolase, EC 3.6.1.23, 3.6.1.9, 3.6.1.19
   H2O + Deamido-NAD => 2 H+ + AMP + Nicotinate ribonucleotide  (cytosol)
   Genes: k141_703_27550_28152
   KEGG R03004; MetaNetX MNXR97624

12. Dephospho-CoA nucleotidohydrolase, EC 3.6.1.23, 3.6.1.9, 3.6.1.19
   H2O + Dephospho-CoA => 2 H+ + AMP + Phosphopantetheine  (cytosol)
   Genes: k141_703_27550_28152
   KEGG R03036; MetaNetX MNXR97763

13. 2'-Deoxyinosine-5'-triphosphate pyrophosphohydrolase, EC 3.6.1.23, 3.6.1.9, 3.6.1.19
   H2O + dITP => PPi + 2 H+ + dIMP  (cytosol)
   Genes: k141_703_27550_28152
   KEGG R03531; MetaNetX MNXR102050

14. Dinucleotide nucleotidohydrolase, EC 3.6.1.23, 3.6.1.9, 3.6.1.19
   H2O + Dinucleotide => 2 Mononucleotide  (cytosol)
   Genes: k141_703_27550_28152
   KEGG R00056; MetaNetX MNXR106363

15. inosine triphosphate pyrophosphatase, EC 3.6.1.23, 3.6.1.9, 3.6.1.19
   H2O + 6-Thioinosine-5'-triphosphate => PPi + H+ + 6-Thioinosine 5'-monophosphate  (cytosol)
   Genes: k141_703_27550_28152
   KEGG R08243; MetaNetX MNXR111800

Subsystem: tunicamycin biosynthesis